One subsystem of KBase model GCF_000243115.2, a genome-scale metabolic model of Niabella soli DSM 19437: 3 reactions and 7 genes.
The model file names no subsystems; reactions are grouped by the subsystem or pathway that their identifiers have in BiGG, VMH, KEGG or MetaCyc, so a group may be only a fragment of its pathway.

- ATP + Glycerol ⇌ ADP + H+ + Glycerol-3-phosphate in the cytosol. ATP:glycerol 3-phosphotransferase (EC 2.7.1.30), encoded by NIASO_RS18680 and NIASO_RS14200.
- NAD + Glycerol ⇌ NADH + H+ + D-Glyceraldehyde in the cytosol. Glycerol:NAD+ oxidoreductase (EC 1.1.1.-, 1.1.1.1, 1.1.1.21), encoded by NIASO_RS02545 and NIASO_RS14640 and NIASO_RS02020.
- H2O + NAD + D-Glyceraldehyde → NADH + 2 H+ + Glycerate in the cytosol. D-Glyceraldehyde:NAD+ oxidoreductase (EC 1.2.1.3), encoded by NIASO_RS18515 and NIASO_RS16975.

Subsystem: Glycerolipid metabolism